One subsystem of Model Exported from COBRA Toolbox (emilpaulitz/PCM), a genome-scale metabolic model of Arabidopsis thaliana: 8 reactions and 76 genes.

- NADH + H+, proton + 2 Monodehydroascorbate → NAD+ + 2 Ascorbate in the chloroplast. NADH:monodehydroascorbate oxidoreductase (EC 1.6.5.4), encoded by KIW84_070820 or lcl_JAMSHJ010000007.1_prot_KAI5383587.1_1183 or lcl_JAMSHJ010000007.1_prot_KAI5383588.1_1184.
- Hydrogen peroxide + Ascorbate → 2 H2O, water + Dehydroascorbate in the chloroplast. L-ascorbate:hydrogen-peroxide oxidoreductase (EC 1.11.1.11), encoded by KIW84_052616.
- 2 H2O, water [chloroplast] + 4 H+, proton [chloroplast] + 4 Photon [chloroplast] + 2 Plastoquinone-9 [chloroplast] → O2, oxygen [chloroplast] + 2 Plastoquinol-9 [chloroplast] + 4 H+, proton [thylakoidLumen]. photosystem II (EC 1.10.3.9), encoded by ((lcl_JAMSHJ010000002.1_prot_KAI5434971.1_2465 or lcl_JAMSHJ010000002.1_prot_KAI5436182.1_3677 or lcl_JAMSHJ010000003.1_prot_KAI5431532.1_7922 or lcl_JAMSHJ010000004.1_prot_KAI5421736.1_7412 or lcl_JAMSHJ010000004.1_prot_KAI5421750.1_7426 or lcl_JAMSHJ010000004.1_prot_KAI5421751.1_7427 or lcl_JAMSHJ010000004.1_prot_KAI5421759.1_7435 or psbA_GeneID:9073046_photosystem_II_protein_D1) and psbK and psbI_GeneID:9073109_photosystem_II_protein_I and psbM_GeneID:9073072_photosystem_II_protein_M and (lcl_JAMSHJ010000002.1_prot_KAI5434975.1_2470 or lcl_JAMSHJ010000003.1_prot_KAI5424422.1_812 or lcl_JAMSHJ010000004.1_prot_KAI5415656.1_1332 or lcl_JAMSHJ010000007.1_prot_KAI5392170.1_9766 or psbD_GeneID:9073077_photosystem_II_protein_D2) and (lcl_JAMSHJ010000007.1_prot_KAI5392171.1_9767 or psbC_GeneID:9073078_photosystem_II_44_kDa_protein) and psbZ_GeneID:9073080_photosystem_II_protein_Z and psbJ_GeneID:9073102_photosystem_II_protein_J and psbL_GeneID:9073101_photosystem_II_protein_L and psbF_GeneID:9073100_photosystem_II_cytochrome_b and psbE_GeneID:9073099_photosystem_II_cytochrome_b and (lcl_JAMSHJ010000002.1_prot_KAI5434967.1_2462 or lcl_JAMSHJ010000006.1_prot_KAI5399710.1_7064 or psbB_GeneID:9073132_photosystem_II_47_kDa_protein) and psbT_GeneID:9073133_photosystem_II_protein_T and psbN_GeneID:9073134_photosystem_II_protein_N and psbH_GeneID:9073135_photosystem_II_protein_H and PSBP-1 and NPQ4 and PSBY and PSBR and PSBX and PSBW and PSBTN and lcl_JAMSHJ010000004.1_prot_KAI5418228.1_3904 and PSBQ-2) or ((lcl_JAMSHJ010000002.1_prot_KAI5434971.1_2465 or lcl_JAMSHJ010000002.1_prot_KAI5436182.1_3677 or lcl_JAMSHJ010000003.1_prot_KAI5431532.1_7922 or lcl_JAMSHJ010000004.1_prot_KAI5421736.1_7412 or lcl_JAMSHJ010000004.1_prot_KAI5421750.1_7426 or lcl_JAMSHJ010000004.1_prot_KAI5421751.1_7427 or lcl_JAMSHJ010000004.1_prot_KAI5421759.1_7435 or psbA_GeneID:9073046_photosystem_II_protein_D1) and psbK and psbI_GeneID:9073109_photosystem_II_protein_I and psbM_GeneID:9073072_photosystem_II_protein_M and (lcl_JAMSHJ010000002.1_prot_KAI5434975.1_2470 or lcl_JAMSHJ010000003.1_prot_KAI5424422.1_812 or lcl_JAMSHJ010000004.1_prot_KAI5415656.1_1332 or lcl_JAMSHJ010000007.1_prot_KAI5392170.1_9766 or psbD_GeneID:9073077_photosystem_II_protein_D2) and (lcl_JAMSHJ010000007.1_prot_KAI5392171.1_9767 or psbC_GeneID:9073078_photosystem_II_44_kDa_protein) and psbZ_GeneID:9073080_photosystem_II_protein_Z and psbJ_GeneID:9073102_photosystem_II_protein_J and psbL_GeneID:9073101_photosystem_II_protein_L and psbF_GeneID:9073100_photosystem_II_cytochrome_b and psbE_GeneID:9073099_photosystem_II_cytochrome_b and (lcl_JAMSHJ010000002.1_prot_KAI5434967.1_2462 or lcl_JAMSHJ010000006.1_prot_KAI5399710.1_7064 or psbB_GeneID:9073132_photosystem_II_47_kDa_protein) and psbT_GeneID:9073133_photosystem_II_protein_T and psbN_GeneID:9073134_photosystem_II_protein_N and psbH_GeneID:9073135_photosystem_II_protein_H and PSBP-1 and NPQ4 and PSBY and PSBR and PSBX and PSBW and PSBTN and lcl_JAMSHJ010000004.1_prot_KAI5418228.1_3904 and PSBQA) or ((lcl_JAMSHJ010000002.1_prot_KAI5434971.1_2465 or lcl_JAMSHJ010000002.1_prot_KAI5436182.1_3677 or lcl_JAMSHJ010000003.1_prot_KAI5431532.1_7922 or lcl_JAMSHJ010000004.1_prot_KAI5421736.1_7412 or lcl_JAMSHJ010000004.1_prot_KAI5421750.1_7426 or lcl_JAMSHJ010000004.1_prot_KAI5421751.1_7427 or lcl_JAMSHJ010000004.1_prot_KAI5421759.1_7435 or psbA_GeneID:9073046_photosystem_II_protein_D1) and psbK and psbI_GeneID:9073109_photosystem_II_protein_I and psbM_GeneID:9073072_photosystem_II_protein_M and (lcl_JAMSHJ010000002.1_prot_KAI5434975.1_2470 or lcl_JAMSHJ010000003.1_prot_KAI5424422.1_812 or lcl_JAMSHJ010000004.1_prot_KAI5415656.1_1332 or lcl_JAMSHJ010000007.1_prot_KAI5392170.1_9766 or psbD_GeneID:9073077_photosystem_II_protein_D2) and (lcl_JAMSHJ010000007.1_prot_KAI5392171.1_9767 or psbC_GeneID:9073078_photosystem_II_44_kDa_protein) and psbZ_GeneID:9073080_photosystem_II_protein_Z and psbJ_GeneID:9073102_photosystem_II_protein_J and psbL_GeneID:9073101_photosystem_II_protein_L and psbF_GeneID:9073100_photosystem_II_cytochrome_b and psbE_GeneID:9073099_photosystem_II_cytochrome_b and (lcl_JAMSHJ010000002.1_prot_KAI5434967.1_2462 or lcl_JAMSHJ010000006.1_prot_KAI5399710.1_7064 or psbB_GeneID:9073132_photosystem_II_47_kDa_protein) and psbT_GeneID:9073133_photosystem_II_protein_T and psbN_GeneID:9073134_photosystem_II_protein_N and psbH_GeneID:9073135_photosystem_II_protein_H and PSBP-1 and NPQ4 and PSBY and PSBR and PSBX and PSBW and PSBTN and PSBQ-2 and lcl_JAMSHJ010000004.1_prot_KAI5418228.1_3904) or ((lcl_JAMSHJ010000002.1_prot_KAI5434971.1_2465 or lcl_JAMSHJ010000002.1_prot_KAI5436182.1_3677 or lcl_JAMSHJ010000003.1_prot_KAI5431532.1_7922 or lcl_JAMSHJ010000004.1_prot_KAI5421736.1_7412 or lcl_JAMSHJ010000004.1_prot_KAI5421750.1_7426 or lcl_JAMSHJ010000004.1_prot_KAI5421751.1_7427 or lcl_JAMSHJ010000004.1_prot_KAI5421759.1_7435 or psbA_GeneID:9073046_photosystem_II_protein_D1) and psbK and psbI_GeneID:9073109_photosystem_II_protein_I and psbM_GeneID:9073072_photosystem_II_protein_M and (lcl_JAMSHJ010000002.1_prot_KAI5434975.1_2470 or lcl_JAMSHJ010000003.1_prot_KAI5424422.1_812 or lcl_JAMSHJ010000004.1_prot_KAI5415656.1_1332 or lcl_JAMSHJ010000007.1_prot_KAI5392170.1_9766 or psbD_GeneID:9073077_photosystem_II_protein_D2) and (lcl_JAMSHJ010000007.1_prot_KAI5392171.1_9767 or psbC_GeneID:9073078_photosystem_II_44_kDa_protein) and psbZ_GeneID:9073080_photosystem_II_protein_Z and psbJ_GeneID:9073102_photosystem_II_protein_J and psbL_GeneID:9073101_photosystem_II_protein_L and psbF_GeneID:9073100_photosystem_II_cytochrome_b and psbE_GeneID:9073099_photosystem_II_cytochrome_b and (lcl_JAMSHJ010000002.1_prot_KAI5434967.1_2462 or lcl_JAMSHJ010000006.1_prot_KAI5399710.1_7064 or psbB_GeneID:9073132_photosystem_II_47_kDa_protein) and psbT_GeneID:9073133_photosystem_II_protein_T and psbN_GeneID:9073134_photosystem_II_protein_N and psbH_GeneID:9073135_photosystem_II_protein_H and PSBP-1 and NPQ4 and PSBY and PSBR and PSBX and PSBW and PSBTN and PSBQA and lcl_JAMSHJ010000004.1_prot_KAI5418228.1_3904).
- 2 H+, proton + 2 Superoxide ⇌ O2, oxygen + Hydrogen peroxide in the chloroplast. superoxide:superoxide oxidoreductase (EC 1.15.1.1), encoded by KIW84_053281 or KIW84_061360 or KIW84_074580.
- O2, oxygen + Reduced ferredoxin → Oxidized ferredoxin + Superoxide in the chloroplast. Mehler reaction, oxygen reduction from PSI (EC 1.97.1.12), encoded by ((lcl_JAMSHJ010000001.1_prot_KAI5440665.1_341 or lcl_JAMSHJ010000002.1_prot_KAI5434973.1_2468 or lcl_JAMSHJ010000007.1_prot_KAI5392340.1_9936 or psaB_GeneID:9073070_photosystem_I_P700_apoprotein_A2) and (lcl_JAMSHJ010000001.1_prot_KAI5440951.1_627 or lcl_JAMSHJ010000002.1_prot_KAI5434974.1_2469 or lcl_JAMSHJ010000007.1_prot_KAI5392168.1_9764 or lcl_JAMSHJ010000007.1_prot_KAI5392169.1_9765 or psaA_GeneID:9073071_photosystem_I_P700_chlorophyll_a_apoprotein_A1) and psaI and psaJ_GeneID:9073127_photosystem_I_protein_J and (lcl_JAMSHJ010000006.1_prot_KAI5397260.1_4613 or psaC_GeneID:9073063_photosystem_I_protein_C) and lcl_JAMSHJ010000004.1_prot_KAI5423478.1_9151 and PSAO and lcl_JAMSHJ010000006.1_prot_KAI5394209.1_1562 and lcl_JAMSHJ010000001.1_prot_KAI5446877.1_6553 and PSAH2 and PSAG and PSAE-2 and PSI-P and lcl_JAMSHJ010000003.1_prot_KAI5428442.1_4832 and PSAN) or ((lcl_JAMSHJ010000001.1_prot_KAI5440665.1_341 or lcl_JAMSHJ010000002.1_prot_KAI5434973.1_2468 or lcl_JAMSHJ010000007.1_prot_KAI5392340.1_9936 or psaB_GeneID:9073070_photosystem_I_P700_apoprotein_A2) and (lcl_JAMSHJ010000001.1_prot_KAI5440951.1_627 or lcl_JAMSHJ010000002.1_prot_KAI5434974.1_2469 or lcl_JAMSHJ010000007.1_prot_KAI5392168.1_9764 or lcl_JAMSHJ010000007.1_prot_KAI5392169.1_9765 or psaA_GeneID:9073071_photosystem_I_P700_chlorophyll_a_apoprotein_A1) and psaI and psaJ_GeneID:9073127_photosystem_I_protein_J and (lcl_JAMSHJ010000006.1_prot_KAI5397260.1_4613 or psaC_GeneID:9073063_photosystem_I_protein_C) and lcl_JAMSHJ010000004.1_prot_KAI5423478.1_9151 and PSAO and lcl_JAMSHJ010000006.1_prot_KAI5394209.1_1562 and lcl_JAMSHJ010000001.1_prot_KAI5446877.1_6553 and PSAG and PSAE-2 and PSI-P and PSAH-1 and lcl_JAMSHJ010000003.1_prot_KAI5428442.1_4832 and PSAN) or ((lcl_JAMSHJ010000001.1_prot_KAI5440665.1_341 or lcl_JAMSHJ010000002.1_prot_KAI5434973.1_2468 or lcl_JAMSHJ010000007.1_prot_KAI5392340.1_9936 or psaB_GeneID:9073070_photosystem_I_P700_apoprotein_A2) and (lcl_JAMSHJ010000001.1_prot_KAI5440951.1_627 or lcl_JAMSHJ010000002.1_prot_KAI5434974.1_2469 or lcl_JAMSHJ010000007.1_prot_KAI5392168.1_9764 or lcl_JAMSHJ010000007.1_prot_KAI5392169.1_9765 or psaA_GeneID:9073071_photosystem_I_P700_chlorophyll_a_apoprotein_A1) and psaI and psaJ_GeneID:9073127_photosystem_I_protein_J and (lcl_JAMSHJ010000006.1_prot_KAI5397260.1_4613 or psaC_GeneID:9073063_photosystem_I_protein_C) and lcl_JAMSHJ010000004.1_prot_KAI5423478.1_9151 and PSAO and lcl_JAMSHJ010000006.1_prot_KAI5394209.1_1562 and lcl_JAMSHJ010000001.1_prot_KAI5446877.1_6553 and PSAH2 and PSAG and PSI-P and lcl_JAMSHJ010000003.1_prot_KAI5428442.1_4832 and PSAE-1 and PSAN) or ((lcl_JAMSHJ010000001.1_prot_KAI5440665.1_341 or lcl_JAMSHJ010000002.1_prot_KAI5434973.1_2468 or lcl_JAMSHJ010000007.1_prot_KAI5392340.1_9936 or psaB_GeneID:9073070_photosystem_I_P700_apoprotein_A2) and (lcl_JAMSHJ010000001.1_prot_KAI5440951.1_627 or lcl_JAMSHJ010000002.1_prot_KAI5434974.1_2469 or lcl_JAMSHJ010000007.1_prot_KAI5392168.1_9764 or lcl_JAMSHJ010000007.1_prot_KAI5392169.1_9765 or psaA_GeneID:9073071_photosystem_I_P700_chlorophyll_a_apoprotein_A1) and psaI and psaJ_GeneID:9073127_photosystem_I_protein_J and (lcl_JAMSHJ010000006.1_prot_KAI5397260.1_4613 or psaC_GeneID:9073063_photosystem_I_protein_C) and PSAO and lcl_JAMSHJ010000006.1_prot_KAI5394209.1_1562 and lcl_JAMSHJ010000001.1_prot_KAI5446877.1_6553 and PSAH2 and PSAG and PSAE-2 and PSI-P and (lcl_JAMSHJ010000004.1_prot_KAI5423475.1_9153 or lcl_JAMSHJ010000004.1_prot_KAI5423476.1_9157 or lcl_JAMSHJ010000004.1_prot_KAI5423477.1_9154 or lcl_JAMSHJ010000004.1_prot_KAI5423478.1_9151 or lcl_JAMSHJ010000004.1_prot_KAI5423479.1_9156 or lcl_JAMSHJ010000004.1_prot_KAI5423480.1_9155) and lcl_JAMSHJ010000003.1_prot_KAI5428442.1_4832 and PSAN) or ((lcl_JAMSHJ010000001.1_prot_KAI5440665.1_341 or lcl_JAMSHJ010000002.1_prot_KAI5434973.1_2468 or lcl_JAMSHJ010000007.1_prot_KAI5392340.1_9936 or psaB_GeneID:9073070_photosystem_I_P700_apoprotein_A2) and (lcl_JAMSHJ010000001.1_prot_KAI5440951.1_627 or lcl_JAMSHJ010000002.1_prot_KAI5434974.1_2469 or lcl_JAMSHJ010000007.1_prot_KAI5392168.1_9764 or lcl_JAMSHJ010000007.1_prot_KAI5392169.1_9765 or psaA_GeneID:9073071_photosystem_I_P700_chlorophyll_a_apoprotein_A1) and psaI and psaJ_GeneID:9073127_photosystem_I_protein_J and (lcl_JAMSHJ010000006.1_prot_KAI5397260.1_4613 or psaC_GeneID:9073063_photosystem_I_protein_C) and lcl_JAMSHJ010000004.1_prot_KAI5423478.1_9151 and PSAO and lcl_JAMSHJ010000006.1_prot_KAI5394209.1_1562 and lcl_JAMSHJ010000001.1_prot_KAI5446877.1_6553 and PSAG and PSI-P and PSAH-1 and lcl_JAMSHJ010000003.1_prot_KAI5428442.1_4832 and PSAE-1 and PSAN) or ((lcl_JAMSHJ010000001.1_prot_KAI5440665.1_341 or lcl_JAMSHJ010000002.1_prot_KAI5434973.1_2468 or lcl_JAMSHJ010000007.1_prot_KAI5392340.1_9936 or psaB_GeneID:9073070_photosystem_I_P700_apoprotein_A2) and (lcl_JAMSHJ010000001.1_prot_KAI5440951.1_627 or lcl_JAMSHJ010000002.1_prot_KAI5434974.1_2469 or lcl_JAMSHJ010000007.1_prot_KAI5392168.1_9764 or lcl_JAMSHJ010000007.1_prot_KAI5392169.1_9765 or psaA_GeneID:9073071_photosystem_I_P700_chlorophyll_a_apoprotein_A1) and psaI and psaJ_GeneID:9073127_photosystem_I_protein_J and (lcl_JAMSHJ010000006.1_prot_KAI5397260.1_4613 or psaC_GeneID:9073063_photosystem_I_protein_C) and PSAO and lcl_JAMSHJ010000006.1_prot_KAI5394209.1_1562 and lcl_JAMSHJ010000001.1_prot_KAI5446877.1_6553 and PSAG and PSAE-2 and PSI-P and PSAH-1 and (lcl_JAMSHJ010000004.1_prot_KAI5423475.1_9153 or lcl_JAMSHJ010000004.1_prot_KAI5423476.1_9157 or lcl_JAMSHJ010000004.1_prot_KAI5423477.1_9154 or lcl_JAMSHJ010000004.1_prot_KAI5423478.1_9151 or lcl_JAMSHJ010000004.1_prot_KAI5423479.1_9156 or lcl_JAMSHJ010000004.1_prot_KAI5423480.1_9155) and lcl_JAMSHJ010000003.1_prot_KAI5428442.1_4832 and PSAN) or ((lcl_JAMSHJ010000001.1_prot_KAI5440665.1_341 or lcl_JAMSHJ010000002.1_prot_KAI5434973.1_2468 or lcl_JAMSHJ010000007.1_prot_KAI5392340.1_9936 or psaB_GeneID:9073070_photosystem_I_P700_apoprotein_A2) and (lcl_JAMSHJ010000001.1_prot_KAI5440951.1_627 or lcl_JAMSHJ010000002.1_prot_KAI5434974.1_2469 or lcl_JAMSHJ010000007.1_prot_KAI5392168.1_9764 or lcl_JAMSHJ010000007.1_prot_KAI5392169.1_9765 or psaA_GeneID:9073071_photosystem_I_P700_chlorophyll_a_apoprotein_A1) and psaI and psaJ_GeneID:9073127_photosystem_I_protein_J and (lcl_JAMSHJ010000006.1_prot_KAI5397260.1_4613 or psaC_GeneID:9073063_photosystem_I_protein_C) and PSAO and lcl_JAMSHJ010000006.1_prot_KAI5394209.1_1562 and lcl_JAMSHJ010000001.1_prot_KAI5446877.1_6553 and PSAH2 and PSAG and PSI-P and (lcl_JAMSHJ010000004.1_prot_KAI5423475.1_9153 or lcl_JAMSHJ010000004.1_prot_KAI5423476.1_9157 or lcl_JAMSHJ010000004.1_prot_KAI5423477.1_9154 or lcl_JAMSHJ010000004.1_prot_KAI5423478.1_9151 or lcl_JAMSHJ010000004.1_prot_KAI5423479.1_9156 or lcl_JAMSHJ010000004.1_prot_KAI5423480.1_9155) and lcl_JAMSHJ010000003.1_prot_KAI5428442.1_4832 and PSAE-1 and PSAN) or ((lcl_JAMSHJ010000001.1_prot_KAI5440665.1_341 or lcl_JAMSHJ010000002.1_prot_KAI5434973.1_2468 or lcl_JAMSHJ010000007.1_prot_KAI5392340.1_9936 or psaB_GeneID:9073070_photosystem_I_P700_apoprotein_A2) and (lcl_JAMSHJ010000001.1_prot_KAI5440951.1_627 or lcl_JAMSHJ010000002.1_prot_KAI5434974.1_2469 or lcl_JAMSHJ010000007.1_prot_KAI5392168.1_9764 or lcl_JAMSHJ010000007.1_prot_KAI5392169.1_9765 or psaA_GeneID:9073071_photosystem_I_P700_chlorophyll_a_apoprotein_A1) and psaI and psaJ_GeneID:9073127_photosystem_I_protein_J and (lcl_JAMSHJ010000006.1_prot_KAI5397260.1_4613 or psaC_GeneID:9073063_photosystem_I_protein_C) and PSAO and lcl_JAMSHJ010000006.1_prot_KAI5394209.1_1562 and lcl_JAMSHJ010000001.1_prot_KAI5446877.1_6553 and PSAG and PSI-P and PSAH-1 and (lcl_JAMSHJ010000004.1_prot_KAI5423475.1_9153 or lcl_JAMSHJ010000004.1_prot_KAI5423476.1_9157 or lcl_JAMSHJ010000004.1_prot_KAI5423477.1_9154 or lcl_JAMSHJ010000004.1_prot_KAI5423478.1_9151 or lcl_JAMSHJ010000004.1_prot_KAI5423479.1_9156 or lcl_JAMSHJ010000004.1_prot_KAI5423480.1_9155) and lcl_JAMSHJ010000003.1_prot_KAI5428442.1_4832 and PSAE-1 and PSAN).
- Oxidized ferredoxin + Photon + Reduced plastocyanin → Reduced ferredoxin + Oxidized plastocyanin in the chloroplast. photosystem I (EC 1.97.1.12), encoded by ((lcl_JAMSHJ010000001.1_prot_KAI5440665.1_341 or lcl_JAMSHJ010000002.1_prot_KAI5434973.1_2468 or lcl_JAMSHJ010000007.1_prot_KAI5392340.1_9936 or psaB_GeneID:9073070_photosystem_I_P700_apoprotein_A2) and (lcl_JAMSHJ010000001.1_prot_KAI5440951.1_627 or lcl_JAMSHJ010000002.1_prot_KAI5434974.1_2469 or lcl_JAMSHJ010000007.1_prot_KAI5392168.1_9764 or lcl_JAMSHJ010000007.1_prot_KAI5392169.1_9765 or psaA_GeneID:9073071_photosystem_I_P700_chlorophyll_a_apoprotein_A1) and psaI and psaJ_GeneID:9073127_photosystem_I_protein_J and (lcl_JAMSHJ010000006.1_prot_KAI5397260.1_4613 or psaC_GeneID:9073063_photosystem_I_protein_C) and lcl_JAMSHJ010000004.1_prot_KAI5423478.1_9151 and PSAO and lcl_JAMSHJ010000006.1_prot_KAI5394209.1_1562 and lcl_JAMSHJ010000001.1_prot_KAI5446877.1_6553 and PSAH2 and PSAG and PSAE-2 and PSI-P and lcl_JAMSHJ010000003.1_prot_KAI5428442.1_4832 and PSAN) or ((lcl_JAMSHJ010000001.1_prot_KAI5440665.1_341 or lcl_JAMSHJ010000002.1_prot_KAI5434973.1_2468 or lcl_JAMSHJ010000007.1_prot_KAI5392340.1_9936 or psaB_GeneID:9073070_photosystem_I_P700_apoprotein_A2) and (lcl_JAMSHJ010000001.1_prot_KAI5440951.1_627 or lcl_JAMSHJ010000002.1_prot_KAI5434974.1_2469 or lcl_JAMSHJ010000007.1_prot_KAI5392168.1_9764 or lcl_JAMSHJ010000007.1_prot_KAI5392169.1_9765 or psaA_GeneID:9073071_photosystem_I_P700_chlorophyll_a_apoprotein_A1) and psaI and psaJ_GeneID:9073127_photosystem_I_protein_J and (lcl_JAMSHJ010000006.1_prot_KAI5397260.1_4613 or psaC_GeneID:9073063_photosystem_I_protein_C) and lcl_JAMSHJ010000004.1_prot_KAI5423478.1_9151 and PSAO and lcl_JAMSHJ010000006.1_prot_KAI5394209.1_1562 and lcl_JAMSHJ010000001.1_prot_KAI5446877.1_6553 and PSAG and PSAE-2 and PSI-P and PSAH-1 and lcl_JAMSHJ010000003.1_prot_KAI5428442.1_4832 and PSAN) or ((lcl_JAMSHJ010000001.1_prot_KAI5440665.1_341 or lcl_JAMSHJ010000002.1_prot_KAI5434973.1_2468 or lcl_JAMSHJ010000007.1_prot_KAI5392340.1_9936 or psaB_GeneID:9073070_photosystem_I_P700_apoprotein_A2) and (lcl_JAMSHJ010000001.1_prot_KAI5440951.1_627 or lcl_JAMSHJ010000002.1_prot_KAI5434974.1_2469 or lcl_JAMSHJ010000007.1_prot_KAI5392168.1_9764 or lcl_JAMSHJ010000007.1_prot_KAI5392169.1_9765 or psaA_GeneID:9073071_photosystem_I_P700_chlorophyll_a_apoprotein_A1) and psaI and psaJ_GeneID:9073127_photosystem_I_protein_J and (lcl_JAMSHJ010000006.1_prot_KAI5397260.1_4613 or psaC_GeneID:9073063_photosystem_I_protein_C) and lcl_JAMSHJ010000004.1_prot_KAI5423478.1_9151 and PSAO and lcl_JAMSHJ010000006.1_prot_KAI5394209.1_1562 and lcl_JAMSHJ010000001.1_prot_KAI5446877.1_6553 and PSAH2 and PSAG and PSI-P and lcl_JAMSHJ010000003.1_prot_KAI5428442.1_4832 and PSAE-1 and PSAN) or ((lcl_JAMSHJ010000001.1_prot_KAI5440665.1_341 or lcl_JAMSHJ010000002.1_prot_KAI5434973.1_2468 or lcl_JAMSHJ010000007.1_prot_KAI5392340.1_9936 or psaB_GeneID:9073070_photosystem_I_P700_apoprotein_A2) and (lcl_JAMSHJ010000001.1_prot_KAI5440951.1_627 or lcl_JAMSHJ010000002.1_prot_KAI5434974.1_2469 or lcl_JAMSHJ010000007.1_prot_KAI5392168.1_9764 or lcl_JAMSHJ010000007.1_prot_KAI5392169.1_9765 or psaA_GeneID:9073071_photosystem_I_P700_chlorophyll_a_apoprotein_A1) and psaI and psaJ_GeneID:9073127_photosystem_I_protein_J and (lcl_JAMSHJ010000006.1_prot_KAI5397260.1_4613 or psaC_GeneID:9073063_photosystem_I_protein_C) and PSAO and lcl_JAMSHJ010000006.1_prot_KAI5394209.1_1562 and lcl_JAMSHJ010000001.1_prot_KAI5446877.1_6553 and PSAH2 and PSAG and PSAE-2 and PSI-P and (lcl_JAMSHJ010000004.1_prot_KAI5423475.1_9153 or lcl_JAMSHJ010000004.1_prot_KAI5423476.1_9157 or lcl_JAMSHJ010000004.1_prot_KAI5423477.1_9154 or lcl_JAMSHJ010000004.1_prot_KAI5423478.1_9151 or lcl_JAMSHJ010000004.1_prot_KAI5423479.1_9156 or lcl_JAMSHJ010000004.1_prot_KAI5423480.1_9155) and lcl_JAMSHJ010000003.1_prot_KAI5428442.1_4832 and PSAN) or ((lcl_JAMSHJ010000001.1_prot_KAI5440665.1_341 or lcl_JAMSHJ010000002.1_prot_KAI5434973.1_2468 or lcl_JAMSHJ010000007.1_prot_KAI5392340.1_9936 or psaB_GeneID:9073070_photosystem_I_P700_apoprotein_A2) and (lcl_JAMSHJ010000001.1_prot_KAI5440951.1_627 or lcl_JAMSHJ010000002.1_prot_KAI5434974.1_2469 or lcl_JAMSHJ010000007.1_prot_KAI5392168.1_9764 or lcl_JAMSHJ010000007.1_prot_KAI5392169.1_9765 or psaA_GeneID:9073071_photosystem_I_P700_chlorophyll_a_apoprotein_A1) and psaI and psaJ_GeneID:9073127_photosystem_I_protein_J and (lcl_JAMSHJ010000006.1_prot_KAI5397260.1_4613 or psaC_GeneID:9073063_photosystem_I_protein_C) and lcl_JAMSHJ010000004.1_prot_KAI5423478.1_9151 and PSAO and lcl_JAMSHJ010000006.1_prot_KAI5394209.1_1562 and lcl_JAMSHJ010000001.1_prot_KAI5446877.1_6553 and PSAG and PSI-P and PSAH-1 and lcl_JAMSHJ010000003.1_prot_KAI5428442.1_4832 and PSAE-1 and PSAN) or ((lcl_JAMSHJ010000001.1_prot_KAI5440665.1_341 or lcl_JAMSHJ010000002.1_prot_KAI5434973.1_2468 or lcl_JAMSHJ010000007.1_prot_KAI5392340.1_9936 or psaB_GeneID:9073070_photosystem_I_P700_apoprotein_A2) and (lcl_JAMSHJ010000001.1_prot_KAI5440951.1_627 or lcl_JAMSHJ010000002.1_prot_KAI5434974.1_2469 or lcl_JAMSHJ010000007.1_prot_KAI5392168.1_9764 or lcl_JAMSHJ010000007.1_prot_KAI5392169.1_9765 or psaA_GeneID:9073071_photosystem_I_P700_chlorophyll_a_apoprotein_A1) and psaI and psaJ_GeneID:9073127_photosystem_I_protein_J and (lcl_JAMSHJ010000006.1_prot_KAI5397260.1_4613 or psaC_GeneID:9073063_photosystem_I_protein_C) and PSAO and lcl_JAMSHJ010000006.1_prot_KAI5394209.1_1562 and lcl_JAMSHJ010000001.1_prot_KAI5446877.1_6553 and PSAG and PSAE-2 and PSI-P and PSAH-1 and (lcl_JAMSHJ010000004.1_prot_KAI5423475.1_9153 or lcl_JAMSHJ010000004.1_prot_KAI5423476.1_9157 or lcl_JAMSHJ010000004.1_prot_KAI5423477.1_9154 or lcl_JAMSHJ010000004.1_prot_KAI5423478.1_9151 or lcl_JAMSHJ010000004.1_prot_KAI5423479.1_9156 or lcl_JAMSHJ010000004.1_prot_KAI5423480.1_9155) and lcl_JAMSHJ010000003.1_prot_KAI5428442.1_4832 and PSAN) or ((lcl_JAMSHJ010000001.1_prot_KAI5440665.1_341 or lcl_JAMSHJ010000002.1_prot_KAI5434973.1_2468 or lcl_JAMSHJ010000007.1_prot_KAI5392340.1_9936 or psaB_GeneID:9073070_photosystem_I_P700_apoprotein_A2) and (lcl_JAMSHJ010000001.1_prot_KAI5440951.1_627 or lcl_JAMSHJ010000002.1_prot_KAI5434974.1_2469 or lcl_JAMSHJ010000007.1_prot_KAI5392168.1_9764 or lcl_JAMSHJ010000007.1_prot_KAI5392169.1_9765 or psaA_GeneID:9073071_photosystem_I_P700_chlorophyll_a_apoprotein_A1) and psaI and psaJ_GeneID:9073127_photosystem_I_protein_J and (lcl_JAMSHJ010000006.1_prot_KAI5397260.1_4613 or psaC_GeneID:9073063_photosystem_I_protein_C) and PSAO and lcl_JAMSHJ010000006.1_prot_KAI5394209.1_1562 and lcl_JAMSHJ010000001.1_prot_KAI5446877.1_6553 and PSAH2 and PSAG and PSI-P and (lcl_JAMSHJ010000004.1_prot_KAI5423475.1_9153 or lcl_JAMSHJ010000004.1_prot_KAI5423476.1_9157 or lcl_JAMSHJ010000004.1_prot_KAI5423477.1_9154 or lcl_JAMSHJ010000004.1_prot_KAI5423478.1_9151 or lcl_JAMSHJ010000004.1_prot_KAI5423479.1_9156 or lcl_JAMSHJ010000004.1_prot_KAI5423480.1_9155) and lcl_JAMSHJ010000003.1_prot_KAI5428442.1_4832 and PSAE-1 and PSAN) or ((lcl_JAMSHJ010000001.1_prot_KAI5440665.1_341 or lcl_JAMSHJ010000002.1_prot_KAI5434973.1_2468 or lcl_JAMSHJ010000007.1_prot_KAI5392340.1_9936 or psaB_GeneID:9073070_photosystem_I_P700_apoprotein_A2) and (lcl_JAMSHJ010000001.1_prot_KAI5440951.1_627 or lcl_JAMSHJ010000002.1_prot_KAI5434974.1_2469 or lcl_JAMSHJ010000007.1_prot_KAI5392168.1_9764 or lcl_JAMSHJ010000007.1_prot_KAI5392169.1_9765 or psaA_GeneID:9073071_photosystem_I_P700_chlorophyll_a_apoprotein_A1) and psaI and psaJ_GeneID:9073127_photosystem_I_protein_J and (lcl_JAMSHJ010000006.1_prot_KAI5397260.1_4613 or psaC_GeneID:9073063_photosystem_I_protein_C) and PSAO and lcl_JAMSHJ010000006.1_prot_KAI5394209.1_1562 and lcl_JAMSHJ010000001.1_prot_KAI5446877.1_6553 and PSAG and PSI-P and PSAH-1 and (lcl_JAMSHJ010000004.1_prot_KAI5423475.1_9153 or lcl_JAMSHJ010000004.1_prot_KAI5423476.1_9157 or lcl_JAMSHJ010000004.1_prot_KAI5423477.1_9154 or lcl_JAMSHJ010000004.1_prot_KAI5423478.1_9151 or lcl_JAMSHJ010000004.1_prot_KAI5423479.1_9156 or lcl_JAMSHJ010000004.1_prot_KAI5423480.1_9155) and lcl_JAMSHJ010000003.1_prot_KAI5428442.1_4832 and PSAE-1 and PSAN).
- 2 Monodehydroascorbate ⇌ Ascorbate + Dehydroascorbate in the chloroplast. rxn02280 (EC 1.11.1.11), encoded by KIW84_052616.
- Hydrogen peroxide + 2 Ascorbate → 2 H2O, water + 2 Monodehydroascorbate in the chloroplast. L-ascorbate peroxidase (EC 1.11.1.11), encoded by KIW84_052616.

Genes: KIW84_070820, lcl_JAMSHJ010000007.1_prot_KAI5383587.1_1183, lcl_JAMSHJ010000007.1_prot_KAI5383588.1_1184, KIW84_053281, KIW84_061360, KIW84_074580, KIW84_052616, lcl_JAMSHJ010000001.1_prot_KAI5440665.1_341, lcl_JAMSHJ010000002.1_prot_KAI5434973.1_2468, lcl_JAMSHJ010000007.1_prot_KAI5392340.1_9936, psaB_GeneID:9073070_photosystem_I_P700_apoprotein_A2, lcl_JAMSHJ010000001.1_prot_KAI5440951.1_627, lcl_JAMSHJ010000002.1_prot_KAI5434974.1_2469, lcl_JAMSHJ010000007.1_prot_KAI5392168.1_9764, lcl_JAMSHJ010000007.1_prot_KAI5392169.1_9765, psaA_GeneID:9073071_photosystem_I_P700_chlorophyll_a_apoprotein_A1, psaI, psaJ_GeneID:9073127_photosystem_I_protein_J, lcl_JAMSHJ010000006.1_prot_KAI5397260.1_4613, psaC_GeneID:9073063_photosystem_I_protein_C, lcl_JAMSHJ010000004.1_prot_KAI5423478.1_9151, PSAO, lcl_JAMSHJ010000006.1_prot_KAI5394209.1_1562, lcl_JAMSHJ010000001.1_prot_KAI5446877.1_6553, PSAH2, PSAG, PSAE-2, PSI-P, lcl_JAMSHJ010000003.1_prot_KAI5428442.1_4832, PSAN, PSAH-1, PSAE-1, lcl_JAMSHJ010000004.1_prot_KAI5423475.1_9153, lcl_JAMSHJ010000004.1_prot_KAI5423476.1_9157, lcl_JAMSHJ010000004.1_prot_KAI5423477.1_9154, lcl_JAMSHJ010000004.1_prot_KAI5423479.1_9156, lcl_JAMSHJ010000004.1_prot_KAI5423480.1_9155, lcl_JAMSHJ010000002.1_prot_KAI5434971.1_2465, lcl_JAMSHJ010000002.1_prot_KAI5436182.1_3677, lcl_JAMSHJ010000003.1_prot_KAI5431532.1_7922, lcl_JAMSHJ010000004.1_prot_KAI5421736.1_7412, lcl_JAMSHJ010000004.1_prot_KAI5421750.1_7426, lcl_JAMSHJ010000004.1_prot_KAI5421751.1_7427, lcl_JAMSHJ010000004.1_prot_KAI5421759.1_7435, psbA_GeneID:9073046_photosystem_II_protein_D1, psbK, psbI_GeneID:9073109_photosystem_II_protein_I, psbM_GeneID:9073072_photosystem_II_protein_M, lcl_JAMSHJ010000002.1_prot_KAI5434975.1_2470, lcl_JAMSHJ010000003.1_prot_KAI5424422.1_812, lcl_JAMSHJ010000004.1_prot_KAI5415656.1_1332, lcl_JAMSHJ010000007.1_prot_KAI5392170.1_9766, psbD_GeneID:9073077_photosystem_II_protein_D2, lcl_JAMSHJ010000007.1_prot_KAI5392171.1_9767, psbC_GeneID:9073078_photosystem_II_44_kDa_protein, psbZ_GeneID:9073080_photosystem_II_protein_Z, psbJ_GeneID:9073102_photosystem_II_protein_J, psbL_GeneID:9073101_photosystem_II_protein_L, psbF_GeneID:9073100_photosystem_II_cytochrome_b, psbE_GeneID:9073099_photosystem_II_cytochrome_b, lcl_JAMSHJ010000002.1_prot_KAI5434967.1_2462, lcl_JAMSHJ010000006.1_prot_KAI5399710.1_7064, psbB_GeneID:9073132_photosystem_II_47_kDa_protein, psbT_GeneID:9073133_photosystem_II_protein_T, psbN_GeneID:9073134_photosystem_II_protein_N, psbH_GeneID:9073135_photosystem_II_protein_H, PSBP-1, NPQ4, PSBY, PSBR, PSBX, PSBW, PSBTN, lcl_JAMSHJ010000004.1_prot_KAI5418228.1_3904, PSBQ-2, PSBQA

Subsystem: Water-water cycle